One subsystem of Bl_obeum_A2162 (cumbof/muODE), a genome-scale metabolic model of an organism or community that the file does not name: 40 reactions and 9 genes.

1. 2-phospho-D-glycerate hydro-lyase (phosphoenolpyruvate-forming), EC 4.2.1.11
   2-Phospho-D-glycerate <-> H2O + Phosphoenolpyruvate  (cytosol)
   Genes: NZ_DS483518_1_515

2. ATP:pyruvate 2-O-phosphotransferase, EC 2.7.1.40
   H+ + ADP + Phosphoenolpyruvate -> Pyruvate + ATP  (cytosol)
   Genes: NZ_DS483518_1_362

3. GTP:pyruvate 2-O-phosphotransferase, EC 2.7.1.40
   H+ + Phosphoenolpyruvate + GDP -> Pyruvate + GTP  (cytosol)
   Genes: NZ_DS483518_1_362

4. CTP:pyruvate 2-O-phosphotransferase, EC 2.7.1.40
   H+ + Phosphoenolpyruvate + CDP -> Pyruvate + CTP  (cytosol)
   Genes: NZ_DS483518_1_362

5. CTP:D-fructose-6-phosphate 1-phosphotransferase, EC 2.7.1.11
   CTP + D-fructose-6-phosphate -> H+ + CDP + D-fructose-1,6-bisphosphate  (cytosol)
   Genes: NZ_DS483518_1_361

6. D-fructose-1,6-bisphosphate D-glyceraldehyde-3-phosphate-lyase (glycerone-phosphate-forming), EC 4.1.2.13
   D-fructose-1,6-bisphosphate <-> Glycerone-phosphate + Glyceraldehyde3-phosphate  (cytosol)
   Genes: NZ_DS483517_1_255

7. D-glyceraldehyde-3-phosphate aldose-ketose-isomerase, EC 5.3.1.1
   Glyceraldehyde3-phosphate <-> Glycerone-phosphate  (cytosol)
   Genes: NZ_DS483518_1_516

8. Sedoheptulose 1,7-bisphosphate D-glyceraldehyde-3-phosphate-lyase, EC 4.1.2.13
   Sedoheptulose 1,7-bisphosphate <-> Glycerone-phosphate + D-Erythrose4-phosphate  (cytosol)
   Genes: NZ_DS483517_1_255

9. D-Fructose 1-phosphate D-glyceraldehyde-3-phosphate-lyase, EC 4.1.2.13
   D-fructose-1-phosphate <-> Glycerone-phosphate + D-Glyceraldehyde  (cytosol)
   Genes: NZ_DS483517_1_255

10. beta-D-fructose-1,6-bisphosphate D-glyceraldehyde-3-phosphate-lyase (glycerone-phosphate-forming), EC 4.1.2.13
   1,6-di-O-phosphonato-beta-D-fructofuranose <-> Glycerone-phosphate + Glyceraldehyde3-phosphate  (cytosol)
   Genes: NZ_DS483517_1_255

11. D-Glyceraldehyde-3-phosphate:NAD+ oxidoreductase(phosphorylating), EC 1.2.1.12
   Phosphate + NAD + Glyceraldehyde3-phosphate <-> H+ + NADH + 1,3-Bisphospho-D-glycerate  (cytosol)
   Genes: NZ_DS483518_1_518

12. ATP:3-phospho-D-glycerate 1-phosphotransferase, EC 2.7.2.3
   ATP + 3-Phosphoglycerate <-> ADP + 1,3-Bisphospho-D-glycerate  (cytosol)
   Genes: NZ_DS483518_1_517

13. 3-phospho-D-glycerate 1,2-phosphomutase, EC 5.4.2.11
   H+ + 1,3-Bisphospho-D-glycerate -> DPG  (cytosol)
   Genes: NZ_DS483515_1_9

14. 2,3-bisphospho-D-glycerate 2-phosphohydrolase, EC 5.4.2.11
   H2O + DPG -> 2 H+ + Phosphate + 3-Phosphoglycerate  (cytosol)
   Genes: NZ_DS483515_1_9

15. 2-Phospho-D-glycerate 2,3-phosphomutase, EC 5.4.2.11
   2-Phospho-D-glycerate <-> 3-Phosphoglycerate  (cytosol)
   Genes: NZ_DS483515_1_9

16. CTP:Sedoheptulose 7-phosphate 1-phosphotransferase, EC 2.7.1.11
   CTP + Sedoheptulose7-phosphate -> H+ + CDP + Sedoheptulose 1,7-bisphosphate  (cytosol)
   Genes: NZ_DS483518_1_361

17. CTP:D-Tagatose 6-phosphate 1-phosphotransferase, EC 2.7.1.11
   CTP + D-Tagatose 6-phosphate -> H+ + CDP + D-Tagatose 1,6-biphosphate  (cytosol)
   Genes: NZ_DS483518_1_361

18. CTP:D-fructose-6-phosphate 1-phosphotransferase, EC 2.7.1.11
   CTP + 6-O-phosphonato-beta-D-fructofuranose -> H+ + CDP + 1,6-di-O-phosphonato-beta-D-fructofuranose  (cytosol)
   Genes: NZ_DS483518_1_361

19. UTP:pyruvate 2-O-phosphotransferase, EC 2.7.1.40
   H+ + UDP + Phosphoenolpyruvate -> Pyruvate + UTP  (cytosol)
   Genes: NZ_DS483518_1_362

20. UTP:D-fructose-6-phosphate 1-phosphotransferase, EC 2.7.1.11
   UTP + D-fructose-6-phosphate -> H+ + UDP + D-fructose-1,6-bisphosphate  (cytosol)
   Genes: NZ_DS483518_1_361

21. UTP:Sedoheptulose 7-phosphate 1-phosphotransferase, EC 2.7.1.11
   UTP + Sedoheptulose7-phosphate -> H+ + UDP + Sedoheptulose 1,7-bisphosphate  (cytosol)
   Genes: NZ_DS483518_1_361

22. UTP:D-Tagatose 6-phosphate 1-phosphotransferase, EC 2.7.1.11
   UTP + D-Tagatose 6-phosphate -> H+ + UDP + D-Tagatose 1,6-biphosphate  (cytosol)
   Genes: NZ_DS483518_1_361

23. UTP:D-fructose-6-phosphate 1-phosphotransferase, EC 2.7.1.11
   UTP + 6-O-phosphonato-beta-D-fructofuranose -> H+ + UDP + 1,6-di-O-phosphonato-beta-D-fructofuranose  (cytosol)
   Genes: NZ_DS483518_1_361

24. ITP:pyruvate 2-O-phosphotransferase, EC 2.7.1.40
   H+ + Phosphoenolpyruvate + IDP -> Pyruvate + ITP  (cytosol)
   Genes: NZ_DS483518_1_362

25. ITP:D-fructose-6-phosphate 1-phosphotransferase, EC 2.7.1.11
   ITP + D-fructose-6-phosphate -> H+ + IDP + D-fructose-1,6-bisphosphate  (cytosol)
   Genes: NZ_DS483518_1_361

26. ITP:Sedoheptulose 7-phosphate 1-phosphotransferase, EC 2.7.1.11
   ITP + Sedoheptulose7-phosphate -> H+ + IDP + Sedoheptulose 1,7-bisphosphate  (cytosol)
   Genes: NZ_DS483518_1_361

27. ITP:D-Tagatose 6-phosphate 1-phosphotransferase, EC 2.7.1.11
   ITP + D-Tagatose 6-phosphate -> H+ + IDP + D-Tagatose 1,6-biphosphate  (cytosol)
   Genes: NZ_DS483518_1_361

28. ITP:D-fructose-6-phosphate 1-phosphotransferase, EC 2.7.1.11
   ITP + 6-O-phosphonato-beta-D-fructofuranose -> H+ + IDP + 1,6-di-O-phosphonato-beta-D-fructofuranose  (cytosol)
   Genes: NZ_DS483518_1_361

29. dATP:pyruvate 2-O-phosphotransferase, EC 2.7.1.40
   H+ + Phosphoenolpyruvate + dADP -> Pyruvate + dATP  (cytosol)
   Genes: NZ_DS483518_1_362

30. dGTP:pyruvate 2-O-phosphotransferase, EC 2.7.1.40
   H+ + Phosphoenolpyruvate + dGDP -> Pyruvate + dGTP  (cytosol)
   Genes: NZ_DS483518_1_362

31. NTP:pyruvate O2-phosphotransferase, EC 2.7.1.40
   H+ + Phosphoenolpyruvate + NDP -> Pyruvate + NTP  (cytosol)
   Genes: NZ_DS483518_1_362

32. D-glucose-6-phosphate aldose-ketose-isomerase, EC 5.3.1.9
   D-glucose-6-phosphate <-> D-fructose-6-phosphate  (cytosol)
   Genes: NZ_DS483516_1_166

33. ATP:D-fructose-6-phosphate 1-phosphotransferase, EC 2.7.1.11
   ATP + D-fructose-6-phosphate -> H+ + ADP + D-fructose-1,6-bisphosphate  (cytosol)
   Genes: NZ_DS483518_1_361

34. beta-D-Glucose 6-phosphate ketol-isomerase, EC 5.3.1.9
   beta-D-Glucose 6-phosphate <-> D-fructose-6-phosphate  (cytosol)
   Genes: NZ_DS483516_1_166

35. ATP:Sedoheptulose 7-phosphate 1-phosphotransferase, EC 2.7.1.11
   ATP + Sedoheptulose7-phosphate -> H+ + ADP + Sedoheptulose 1,7-bisphosphate  (cytosol)
   Genes: NZ_DS483518_1_361

36. alpha-D-Glucose 6-phosphate ketol-isomerase, EC 5.3.1.9
   D-glucose-6-phosphate <-> beta-D-Glucose 6-phosphate  (cytosol)
   Genes: NZ_DS483516_1_166

37. ATP:D-tagatose-6-phosphate 1-phosphotransferase, EC 2.7.1.11
   ATP + D-Tagatose 6-phosphate -> H+ + ADP + D-Tagatose 1,6-biphosphate  (cytosol)
   Genes: NZ_DS483518_1_361

38. 3-Phospho-D-erythronate hydro-lyase, EC 4.2.1.11
   3-Phospho-D-erythronate <-> H2O + Phosphoenol-4-deoxy-3-tetrulosonate  (cytosol)
   Genes: NZ_DS483518_1_515

39. alpha-D-Glucose 6-phosphate ketol-isomerase, EC 5.3.1.9
   6-O-phosphonato-alpha-D-glucopyranose <-> 6-O-phosphonato-beta-D-fructofuranose  (cytosol)
   Genes: NZ_DS483516_1_166

40. ATP:D-fructose-6-phosphate 1-phosphotransferase, EC 2.7.1.11
   ATP + 6-O-phosphonato-beta-D-fructofuranose -> H+ + ADP + 1,6-di-O-phosphonato-beta-D-fructofuranose  (cytosol)
   Genes: NZ_DS483518_1_361

Subsystem: glycolysis III (from glucose)